Pathway: Carbon fixation in photosynthetic organisms - Streptomyces sp. Go40/10
KEGG pathway stgo00710
Organism: Streptomyces sp. Go40/10 (Prokaryotes > Bacteria > Actinomycetota > Streptomyces)
Projected from a reference pathway through KEGG orthologs, so not all of it need apply to this organism.
Only part of this genome's gene assignments is listed here.
Class: Metabolism > Energy metabolism

CAM (Crassulacean acid metabolism), dark (module M00168, complete in this genome):
Step 1: Phosphoenolpyruvate + CO2 => Oxaloacetate. Orthophosphate + Oxaloacetate <=> H2O + Phosphoenolpyruvate + CO2 (R00345, EC 4.1.1.31). Catalysed by phosphoenolpyruvate carboxylase: ppc (KBP30_23945).
Step 2: Oxaloacetate => (S)-Malate. (S)-Malate + NAD+ <=> Oxaloacetate + NADH + H+ (R00342, EC 1.1.1.37). Catalysed by malate dehydrogenase: KBP30_16920.

Reductive pentose phosphate cycle (Calvin cycle) (module M00165, partly present):
Step 1: CO2 + D-Ribulose 1,5-bisphosphate => 3-Phospho-D-glycerate. Reaction R00024.
Step 2: 3-Phospho-D-glycerate => 3-Phospho-D-glyceroyl phosphate. ATP + 3-Phospho-D-glycerate <=> ADP + 3-Phospho-D-glyceroyl phosphate (R01512, EC 2.7.2.3). Catalysed by phosphoglycerate kinase: KBP30_30110.
Step 3: 3-Phospho-D-glyceroyl phosphate => D-Glyceraldehyde 3-phosphate. D-Glyceraldehyde 3-phosphate + Orthophosphate + NAD+ <=> 3-Phospho-D-glyceroyl phosphate + NADH + H+ (R01061, EC 1.2.1.12). Catalysed by glyceraldehyde 3-phosphate dehydrogenase (phosphorylating): gap (KBP30_03140), KBP30_04420, gap (KBP30_30105).
Step 4: D-Glyceraldehyde 3-phosphate <=> Glycerone phosphate (R01015, EC 5.3.1.1). Catalysed by triosephosphate isomerase (TIM): tpiA (KBP30_30115).
Step 5: D-Glyceraldehyde 3-phosphate + Glycerone phosphate => D-Fructose 1,6-bisphosphate. D-Fructose 1,6-bisphosphate <=> Glycerone phosphate + D-Glyceraldehyde 3-phosphate (R01068, EC 4.1.2.13). Catalysed by fructose-bisphosphate aldolase, class II: fbaA (KBP30_22145), KBP30_35200.
Step 6: D-Fructose 1,6-bisphosphate => D-Fructose 6-phosphate. D-Fructose 1,6-bisphosphate + H2O <=> D-Fructose 6-phosphate + Orthophosphate (R00762, EC 3.1.3.11). Catalysed by fructose-1,6-bisphosphatase II: glpX (KBP30_15900).
Step 7: D-Fructose 6-phosphate + D-Glyceraldehyde 3-phosphate <=> D-Erythrose 4-phosphate + D-Xylulose 5-phosphate (R01067, EC 2.2.1.1). Catalysed by transketolase: tkt (KBP30_30200).
Step 8: D-Erythrose 4-phosphate + Glycerone phosphate => Sedoheptulose 1,7-bisphosphate. Sedoheptulose 1,7-bisphosphate <=> Glycerone phosphate + D-Erythrose 4-phosphate (R01829, EC 4.1.2.13). Catalysed by fructose-bisphosphate aldolase, class II: fbaA, KBP30_35200.
Step 9: From the product of step 7: D-Erythrose 4-phosphate + D-Fructose 6-phosphate => Sedoheptulose 7-phosphate + D-Glyceraldehyde 3-phosphate. Sedoheptulose 7-phosphate + D-Glyceraldehyde 3-phosphate <=> D-Erythrose 4-phosphate + D-Fructose 6-phosphate (R08575, EC 2.2.1.2). Catalysed by transaldolase: tal (KBP30_07950), tal (KBP30_30195).
Step 10: From the product of step 8: Sedoheptulose 1,7-bisphosphate => Sedoheptulose 7-phosphate. Reaction R01845.
Step 11: Sedoheptulose 7-phosphate + D-Glyceraldehyde 3-phosphate <=> D-Ribose 5-phosphate + D-Xylulose 5-phosphate (R01641, EC 2.2.1.1). Catalysed by transketolase: tkt.
Step 12: D-Ribose 5-phosphate => D-Ribulose 5-phosphate. Reaction R01056.
Step 13: From the product of step 11: D-Xylulose 5-phosphate => D-Ribulose 5-phosphate. D-Ribulose 5-phosphate <=> D-Xylulose 5-phosphate (R01529, EC 5.1.3.1). Catalysed by ribulose-phosphate 3-epimerase: rpe (KBP30_32975).
Step 14: D-Ribulose 5-phosphate => D-Ribulose 1,5-bisphosphate. Reaction R01523.

Further reactions:
  Pyruvate => Phosphoenolpyruvate. ATP + Pyruvate + Orthophosphate <=> AMP + Phosphoenolpyruvate + Diphosphate (R00206, EC 2.7.9.1). Catalysed by pyruvate, orthophosphate dikinase: ppdK (KBP30_27115).

Modules complete in this genome:
  CAM (Crassulacean acid metabolism), dark (M00168)
